AGORA2 Staphylococcus aureus M0210: Lysine metabolism
Organism: Staphylococcus aureus M0210
8 reactions and 8 genes.

- L-Aspartate 4-semialdehyde + Pyruvate <-> 4-hydroxy-tetrahydrodipicolinate + Water + proton in the cytosol. 4-hydroxy-tetrahydrodipicolinate synthase, encoded by 1224921.3.281.peg.
- 4-hydroxy-tetrahydrodipicolinate + proton + Nicotinamide adenine dinucleotide - reduced <-> Water + Nicotinamide adenine dinucleotide + 2,3,4,5-Tetrahydrodipicolinate in the cytosol. 4-hydroxy-tetrahydrodipicolinate reductase, encoded by 1224921.3.282.peg.
- L-glutamate + Water + proton + 2,3,4,5-Tetrahydrodipicolinate -> LL-2,6-Diaminoheptanedioate + 2-Oxoglutarate in the cytosol. L,L-diaminopimelate aminotransferase (irreversible), encoded by 1224921.3.283.peg.
- LL-2,6-Diaminoheptanedioate <-> meso-2,6-Diaminoheptanedioate in the cytosol. diaminopimelate epimerase (EC 5.1.1.7), encoded by B954_RS05470. MetaNetX MNXR1432.
- meso-2,6-Diaminoheptanedioate + proton -> Carbon dioxide + L-lysine in the cytosol. diaminopimelate decarboxylase (EC 4.1.1.20), encoded by 1224921.3.567_21.peg. MetaNetX MNXR1430.
- proton + L-lysine -> 1,5-Diaminopentane + Carbon dioxide in the cytosol. lysine decarboxylase (EC 4.1.1.18), encoded by B954_RS14415. MetaNetX MNXR3346.
- 2-Oxoglutarate + N6-Acetyl-LL-2,6-diaminoheptanedioate <-> N Acetyl L 2 amino 6 oxopimelate + L-glutamate in the cytosol. Acetyl-L,L-diaminopimelate aminotransferase (EC 2.6.1.-), encoded by 1224921.3.284.peg. MetaNetX MNXR36038.
- Water + N6-Acetyl-LL-2,6-diaminoheptanedioate -> LL-2,6-Diaminoheptanedioate + Acetate in the cytosol. N-acetyl-L,L-diaminopimelate deacetylase irreversible, encoded by 1224921.3.285_18.peg.